Pathway: Homologous recombination - Rahnella aceris ZF458
KEGG pathway race03440
Organism: Rahnella aceris ZF458 (Prokaryotes > Bacteria > Enterobacteria > Rahnella)
The steps and any description are KEGG's general ones. This genome's genes are matched to them by orthology.
Class: Genetic Information Processing > Replication and repair

Homologous recombination (HR) is essential for the accurate repair of DNA double-strand breaks (DSBs), potentially lethal lesions. HR takes place in the late S-G2 phase of the cell cycle and involves the generation of a single-stranded region of DNA, followed by strand invasion, formation of a Holliday junction, DNA synthesis using the intact strand as a template, branch migration and resolution. It is investigated that RecA/Rad51 family proteins play a central role. The breast cancer susceptibility protein Brca2 and the RecQ helicase BLM (Bloom syndrome mutated) are tumor suppressors that maintain genome integrity, at least in part, through HR.

Genes:
* pnp (JHW33_19100): polyribonucleotide nucleotidyltransferase [K00962; EC 2.7.7.8]
* ruvC (JHW33_02800): crossover junction endodeoxyribonuclease RuvC [K01159; EC 3.1.21.10]
* dnaB (JHW33_14765): replicative DNA helicase [K02314; EC 5.6.2.3]
* dnaG (JHW33_19670): DNA primase [K02316; EC 2.7.7.101]
* polA (JHW33_16360): DNA polymerase I [K02335; EC 2.7.7.7]
* dnaE (JHW33_21075): DNA polymerase III subunit alpha [K02337; EC 2.7.7.7]
* dnaN (JHW33_16640): DNA polymerase III subunit beta [K02338; EC 2.7.7.7]
* JHW33_13685: DNA polymerase III subunit chi [K02339; EC 2.7.7.7]
* holA (JHW33_10235): DNA polymerase III subunit delta [K02340; EC 2.7.7.7]
* holB (JHW33_08930): DNA polymerase III subunit delta' [K02341; EC 2.7.7.7]
* dnaQ (JHW33_21325): DNA polymerase III subunit epsilon [K02342; EC 2.7.7.7]
* dnaX (JHW33_10775): DNA polymerase III subunit gamma/tau [K02343; EC 2.7.7.7]
* JHW33_13375: DNA polymerase III subunit psi [K02344; EC 2.7.7.7]
* JHW33_00205: DNA polymerase II [K02345; EC 2.7.7.7]
* JHW33_08625: DNA polymerase III subunit theta [K02345; EC 2.7.7.7]
* priB (JHW33_18860): primosomal replication protein N [K02686]
* JHW33_14650: single-stranded DNA-binding protein [K03111]
* JHW33_06545: DNA topoisomerase III [K03169; EC 5.6.2.1]
* sbcC (JHW33_11190): DNA repair protein SbcC/Rad50 [K03546]
* sbcD (JHW33_11185): DNA repair protein SbcD/Mre11 [K03547]
* ruvB (JHW33_02810): Holliday junction branch migration DNA helicase RuvB [K03551; EC 5.6.2.4]
* recA (JHW33_20060): recombination protein RecA [K03553]
* recX (JHW33_20065): regulatory protein [K03565]
* recD (JHW33_21700): exodeoxyribonuclease V subunit alpha [K03581; EC 3.1.11.5]
* recB (JHW33_21695): exodeoxyribonuclease V subunit beta [K03582; EC 3.1.11.5]
* recC (JHW33_21690): exodeoxyribonuclease V subunit gamma [K03583; EC 3.1.11.5]
* recO (JHW33_11375): DNA repair protein RecO (recombination protein O) [K03584]
* recF (JHW33_16645): DNA replication and repair protein RecF [K03629]
* recN (JHW33_11460): DNA repair protein RecN (Recombination protein N) [K03631]
* recQ (JHW33_15535): ATP-dependent DNA helicase RecQ [K03654; EC 5.6.2.4]
* recG (JHW33_16280): ATP-dependent DNA helicase RecG [K03655; EC 5.6.2.4]
* uvrD (JHW33_15570): DNA helicase II [K03657; EC 5.6.2.4]
* priA (JHW33_15945): primosomal protein N' [K04066; EC 5.6.2.4]
* recR (JHW33_10765): recombination protein RecR [K06187]
* recJ (JHW33_20560): single-stranded-DNA-specific exonuclease [K07462; EC 3.1.-.-]
